MYb176 (Mvgnu/glyclact): Alternate Carbon and Nitrogen source, Dipeptide Metabolism
Organism: an organism or community that the file does not name
13 reactions and 1 gene.
The model file names no subsystems; reactions are grouped by the subsystem or pathway that their identifiers have in BiGG, VMH, KEGG or MetaCyc, so a group may be only a fragment of its pathway.

reaction | equation | compartment | EC | gene rule | PMID
AMPTASEAH: Aminopeptidase  Ala His | L alaninylhistidine + H2O → L-Alanine + L-Histidine | cytosol | - | GAPJFNCP_01018 | -
AMPTASEAL: Aminopeptidase  Ala Leu | L alaninylleucine + H2O → L-Alanine + L-Leucine | cytosol | - | GAPJFNCP_01018 | -
LEULEULAPc: Hydrolysis of Leucylleucine in the small intestine for cellular uptake | H2O + Leucylleucine ⇌ 2 L-Leucine | cytosol | 3.4.13 | GAPJFNCP_01018 | -
AMPTASEAT: Aminopeptidase  Ala Thr | L alaninylthreonine + H2O → L-Alanine + L-Threonine | cytosol | - | GAPJFNCP_01018 | -
AMPTASEATRP: Aminopeptidase  Ala Trp | L alaninyltryptophan + H2O → L-Alanine + L-Tryptophan | cytosol | - | GAPJFNCP_01018 | -
AMPTASEGGLN: Aminopeptidase  Gly Gln | L glycinylglutamine + H2O → L-Glutamine + Glycine | cytosol | - | GAPJFNCP_01018 | -
AMPTASEGGLU: Aminopeptidase  Gly Glu | L glycinylglutamate + H2O → L-Glutamate + Glycine | cytosol | - | GAPJFNCP_01018 | -
AMPTASEGM: Aminopeptidase  Gly Met | L Glycinylmethionine + H2O → Glycine + L-Methionine | cytosol | - | GAPJFNCP_01018 | -
AMPTASEGS: Aminopeptidase  Gly Ser | L glycinylserine + H2O → Glycine + L-Serine | cytosol | - | GAPJFNCP_01018 | -
AMPTASEHG: Aminopeptidase  His Gly | H2O + L histidinylglycine → Glycine + L-Histidine | cytosol | - | GAPJFNCP_01018 | -
AMPTASEHH: Aminopeptidase  His His | H2O + L histidinylhistidine → 2 L-Histidine | cytosol | - | GAPJFNCP_01018 | -
GLYGLYCNc: Hydrolysis of glycylycine for uptake | Glycylglycine + H2O → 2 Glycine | cytosol | - | GAPJFNCP_01018 | -
GLYPHEHYc: Hydrolysis of glycylphenylalanine | Glycylphenylalanine + H2O → Glycine + L-Phenylalanine | cytosol | 3.4.11.2 | GAPJFNCP_01018 | -